One subsystem of blankName (QuantitativeBiology/ai-hackathon-humangem), a genome-scale metabolic model of Homo sapiens: 572 reactions and 55 genes (part 1 of 4).

- 1'-OH-midazolam-glucuronide [extracellular] <=> 1'-OH-midazolam-glucuronide [cytosol]. uptake of 1-OH-midazolam-glucuronide into hepatocytes, no gene assigned. PMID 17498391.
- 1'-OH-midazolam-glucuronide [endoplasmic reticulum] <=> 1'-OH-midazolam-glucuronide [cytosol]. 1HMDGLUCitr, no gene assigned.
- 2 CoA + 2 FAD + 2 H2O + 2 NAD+ + 3'-S-hydroxy-pravastatin-CoA => 2 acetyl-CoA + 2 FADH2 + 2 H+ + 2 NADH + O2 + 3'-S-hydroxy-pravastatin-tetranor-CoA in the mitochondria. beta oxidation of 3-S-hydroxy-pravastatin-CoA to tatranor-CoA derivative in hepatocytes, mitochondria (EC 1.3.99.-, 4.2.1.17, 1.1.1.211, 2.3.1.16), encoded by ACADVL or HADHA or HADHB. PMID 1680649.
- 3'-S-hydroxy-pravastatin-tetranor-CoA [mitochondria] <=> 3'-S-hydroxy-pravastatin-tetranor-CoA [cytosol]. 3HPVSTETCOAitm, no gene assigned.
- 3'-S-hydroxy-pravastatin-tetranor-CoA [peroxisome] <=> 3'-S-hydroxy-pravastatin-tetranor-CoA [cytosol]. 3HPVSTETCOAitx, no gene assigned.
- H2O + 3'-S-hydroxy-pravastatin-tetranor-CoA => CoA + H+ + 3'-S-hydroxy-pravastatin-tetranor in the cytosol. 3HPVSTEThc, no gene assigned.
- ATP [cytosol] + H2O [cytosol] + 3'-S-hydroxy-pravastatin-tetranor [cytosol] => ADP [cytosol] + H+ [cytosol] + Pi [cytosol] + 3'-S-hydroxy-pravastatin-tetranor [extracellular]. efflux of 3-S-hydroxy-pravastatin-tetranor into bile, encoded by ABCC2 or ABCB11 or ABCG2. PMID 16714062, 17177112.
- 3'-S-hydroxy-pravastatin-tetranor [cytosol] <=> 3'-S-hydroxy-pravastatin-tetranor [extracellular]. exit of 3-S-hydroxy-pravastatin-tetranor into hepatic vein, no gene assigned. PMID 1680649, 11192473, 9804052, 16714062, 18563955.
- SAM + 3-hydroxy-acetaminophen => H+ + SAH + 3-methoxy-acetaminophen in the cytosol. formation of 3-methoxy-acetaminophen in hepatocytes, no gene assigned. PMID 6705983, 3936286, 12418493.
- PAPS + SAH + 3-methoxy-acetaminophen => PAP + SAM + sulphate-conjugate-3-methoxy-acetaminophen in the cytosol. sulphation of 3-methoxy-acetaminophen in hepatocytes, no gene assigned. PMID 1026559, 11215692.
- PAP [endoplasmic reticulum] <=> PAP [cytosol]. PAPitr, no gene assigned.
- ATP [cytosol] + H2O [cytosol] + sulphate-conjugate-3-methoxy-acetaminophen [cytosol] => ADP [cytosol] + H+ [cytosol] + Pi [cytosol] + sulphate-conjugate-3-methoxy-acetaminophen [extracellular]. efflux of sulphate-conjugate-3-methoxy-acetaminophen into hepatic vein, no gene assigned. PMID 1026559, 11215692.
- 3-methoxy-acetaminophen [cytosol] <=> 3-methoxy-acetaminophen [endoplasmic reticulum]. 3MEACMPitr, no gene assigned.
- SAH + UDP-glucuronate + 3-methoxy-acetaminophen => SAM + UDP + glucuronide-conjugate of 3-methoxy-acetaminophen in the endoplasmic reticulum. glucuronidation of 3-methoxy-acetaminophen in hepatocytes (EC 2.4.1.17), encoded by UGT1A6 or UGT1A9 or UGT1A1. PMID 1026559, 11215692.
- glucuronide-conjugate of 3-methoxy-acetaminophen [cytosol] <=> glucuronide-conjugate of 3-methoxy-acetaminophen [endoplasmic reticulum]. GLC3MEACPitr, no gene assigned.
- ATP [cytosol] + H2O [cytosol] + 3-hydroxy-acetaminophen [cytosol] => ADP [cytosol] + H+ [cytosol] + Pi [cytosol] + 3-hydroxy-acetaminophen [extracellular]. efflux of 3-OH-acetaminophen into hepatic vein, no gene assigned. PMID 1026559, 11215692.
- H+ + NADPH + O2 + 3-alpha-iso-pravastatin => H2O + NADP+ + 5,6-epoxy-3-alpha-iso-pravastatin in the endoplasmic reticulum. oxidation of 3-alpha-iso-pravastatin to 5,6-epoxy-3-alpha-iso-pravastatin in hepatocytes (EC 1.14.13.-), encoded by CYP3A4. PMID 9929499, 1680649, 9804052, 11192474.
- 5,6-epoxy-3-alpha-iso-pravastatin [endoplasmic reticulum] <=> 5,6-epoxy-3-alpha-iso-pravastatin [cytosol]. 56EPPVSitr, no gene assigned.
- ATP [cytosol] + H2O [cytosol] + 5,6-epoxy-3-alpha-iso-pravastatin [cytosol] => ADP [cytosol] + H+ [cytosol] + Pi [cytosol] + 5,6-epoxy-3-alpha-iso-pravastatin [extracellular]. efflux of 5,6-epoxy-3-alpha-iso-pravastatin into bile, encoded by ABCC2 or ABCB11 or ABCG2. PMID 16714062, 17177112.
- 5,6-epoxy-3-alpha-iso-pravastatin [cytosol] <=> 5,6-epoxy-3-alpha-iso-pravastatin [extracellular]. exit of 5,6-epoxy-3-alpha-iso-pravastatin into hepatic vein, no gene assigned. PMID 1680649, 11192473, 9804052, 16714062, 18563955.
- 5-hydroxy-fluvastatin-glucuronide [cytosol] <=> 5-hydroxy-fluvastatin-glucuronide [extracellular]. exit of 5-hydroxy-fluvastatin-glucuronide into hepatic vein for excretion in urine, no gene assigned. PMID 8104114, 11368292.
- H2O + 6'-beta-carboxy-simvastatin-lactone form => H+ + 6'-beta-carboxy-simvastatin-acid form in the cytosol. conversion of 6-beta-carboxy simvastatin lactone to acid form (EC 3.1.1.2), encoded by PON3. PMID 1976071, 9321523.
- ATP [cytosol] + H2O [cytosol] + 6'-beta-carboxy-simvastatin-acid form [cytosol] => ADP [cytosol] + H+ [cytosol] + Pi [cytosol] + 6'-beta-carboxy-simvastatin-acid form [extracellular]. efflux of 6-beta-carboxy-simvastatin-acid form into bile, no gene assigned. PMID 19482594, 16321621, 15497697. ISBN:9780071769396
- 6'-beta-hydroxy-lovastatin lactone form [extracellular] <=> 6'-beta-hydroxy-lovastatin lactone form [cytosol]. uptake of 6-beta-hydroxy-lovastatin by hepatocytes, no gene assigned. PMID 16714062, 19785645.
- H2O + 6'-beta-hydroxy-lovastatin lactone form => H+ + 6'-beta-hydroxy-lovastatin-acid form in the cytosol. conversion of lactone form of 6-beta-hydroxy-lovastatin to acid form (EC 3.1.1.2), encoded by PON3. PMID 7905377.
- 6'-beta-hydroxy-lovastatin-acid form => 3'-hydroxy-iso-delta-4',5'-hydroxy acid form of lovastatin in the cytosol. acid catalyzed rearrangement of 6-beta-hydroxy-lovastatin-acid form, no gene assigned. PMID 7905377.
- ATP [cytosol] + H2O [cytosol] + 3'-hydroxy-iso-delta-4',5'-hydroxy acid form of lovastatin [cytosol] => ADP [cytosol] + H+ [cytosol] + Pi [cytosol] + 3'-hydroxy-iso-delta-4',5'-hydroxy acid form of lovastatin [extracellular]. release of 3-hydroxy-iso-delta-4,5-hydroxy acid form of lovastatin into bile, encoded by ABCB1.
- 6'-beta-hydroxy-lovastatin-acid form [endoplasmic reticulum] <=> 6'-beta-hydroxy-lovastatin-acid form [cytosol]. 6HLVSTACIDitr, no gene assigned.
- 6'-beta-hydroxy-lovastatin lactone form [endoplasmic reticulum] <=> 6'-beta-hydroxy-lovastatin lactone form [cytosol]. 6HLVSTitr, no gene assigned.
- H2O + 6'-beta-hydroxy-methyl-simvastatin-lactone form => H+ + 6'-beta-hydroxy-methyl-simvastatin-acid form in the cytosol. conversion of 6-beta-hydroxy-methyl simvastatin lactone to acid form (EC 3.1.1.2), encoded by PON3. PMID 1976071, 9321523.
- ATP [cytosol] + H2O [cytosol] + 6'-beta-hydroxy-methyl-simvastatin-acid form [cytosol] => ADP [cytosol] + H+ [cytosol] + Pi [cytosol] + 6'-beta-hydroxy-methyl-simvastatin-acid form [extracellular]. efflux of 6-beta-hydroxy-methyl-simvastatin-acid into bile, no gene assigned. PMID 19482594, 16321621, 15497697. ISBN:9780071769396
- 6'-exomethylene-lovastatin lactone form [extracellular] <=> 6'-exomethylene-lovastatin lactone form [cytosol]. uptake of 6-exomethylene-lovastatin by hepatocytes, no gene assigned. PMID 16714062, 19785645.
- H2O + 6'-exomethylene-lovastatin lactone form => H+ + 6'-exomethylene-lovastatin-acid form in the cytosol. conversion of lactone form of 6-exomethylene-lovastatin to acid form (EC 3.1.1.2), encoded by PON3. PMID 9929499, 15772423, 1929403.
- ATP [cytosol] + H2O [cytosol] + 6'-exomethylene-lovastatin-acid form [cytosol] => ADP [cytosol] + H+ [cytosol] + Pi [cytosol] + 6'-exomethylene-lovastatin-acid form [extracellular]. release of 6-exomethylene-lovastatin-acid form into bile, encoded by ABCB1.
- 6'-exomethylene-lovastatin-acid form [endoplasmic reticulum] <=> 6'-exomethylene-lovastatin-acid form [cytosol]. 6MELVACIDitr, no gene assigned.
- 6'-exomethylene-lovastatin lactone form [endoplasmic reticulum] <=> 6'-exomethylene-lovastatin lactone form [cytosol]. 6MELVSTitr, no gene assigned.
- 6-hydroxy-fluvastatin-glucuronide [cytosol] <=> 6-hydroxy-fluvastatin-glucuronide [extracellular]. exit of 6-hydroxy-fluvastatin-glucuronide into hepatic vein for excretion in urine, no gene assigned. PMID 8104114, 11368292.
- ATP [cytosol] + H2O [cytosol] + 6-hydroxy-fluvastatin [cytosol] => ADP [cytosol] + H+ [cytosol] + Pi [cytosol] + 6-hydroxy-fluvastatin [extracellular]. efflux of 6-hydroxy-fluvastatin into bile for excretion into faeces, no gene assigned. PMID 16046661, 16026004, 11368292. ISBN:9780071769396
- H+ + NADPH + O2 + 3-alpha-iso-pravastatin => H2O + NADP+ + 7-hydroxy-3-alpha-iso-pravastatin in the endoplasmic reticulum. oxidation of 3-alpha-iso-pravastatin to 7-hydroxy-3-alpha-iso-pravastatin in hepatocytes (EC 1.14.13.-), encoded by CYP3A4. PMID 9929499, 1680649, 9804052, 11192474.
- 7-hydroxy-3-alpha-iso-pravastatin [endoplasmic reticulum] <=> 7-hydroxy-3-alpha-iso-pravastatin [cytosol]. 7HPVSitr, no gene assigned.
- ATP [cytosol] + H2O [cytosol] + 7-hydroxy-3-alpha-iso-pravastatin [cytosol] => ADP [cytosol] + H+ [cytosol] + Pi [cytosol] + 7-hydroxy-3-alpha-iso-pravastatin [extracellular]. efflux of 7-hydroxy-3-alpha-iso-pravastatin into bile, encoded by ABCC2 or ABCB11 or ABCG2. PMID 16714062, 17177112.
- 7-hydroxy-3-alpha-iso-pravastatin [cytosol] <=> 7-hydroxy-3-alpha-iso-pravastatin [extracellular]. exit of 7-hydroxy-3-alpha-iso-pravastatin into hepatic vein, no gene assigned. PMID 1680649, 11192473, 9804052, 16714062, 18563955.
- H+ [extracellular] + allopurinol [extracellular] => H+ [cytosol] + allopurinol [cytosol]. uptake of allopurinol by the enterocytes, encoded by SLC28A3. PMID 17655371.
- H2O + O2 + allopurinol => H2O2 + oxypurinol in the cytosol. oxidation of allopurinol to oxypurinol in hepatocytes (EC 1.17.3.2, 1.2.3.1), encoded by AOX1 or XDH. PMID 17655371.
- oxypurinol + udp-ribose => H+ + UDP + oxypurinol-1-riboside in the cytosol. conjugation of oxypurinol to oxypurinol-1-riboside, no gene assigned. PMID 17655371. ISBN:9780748760114
- oxypurinol-1-riboside [cytosol] <=> oxypurinol-1-riboside [extracellular]. release of oxypurinol-1-riboside into hepatic vein, no gene assigned. PMID 17655371.
- oxypurinol + udp-ribose => H+ + UDP + oxypurinol-7-riboside in the cytosol. conjugation of oxypurinol to oxypurinol-7-riboside, no gene assigned. PMID 17655371. ISBN:9780748760114
- oxypurinol-7-riboside [cytosol] <=> oxypurinol-7-riboside [extracellular]. release of oxypurinol-7-riboside into hepatic vein, no gene assigned. PMID 17655371.
- oxypurinol [extracellular] <=> oxypurinol [cytosol]. uptake of oxypurinol by hepatocytes, encoded by SLC22A7. PMID 17655371.
- H+ [cytosol] + oxypurinol [cytosol] <=> H+ [extracellular] + oxypurinol [extracellular]. release of oxypurinol into portal blood, no gene assigned. PMID 17655371.
- allopurinol [extracellular] <=> allopurinol [cytosol]. uptake of allopurinol by the hepatocytes, encoded by SLC22A7. PMID 17655371.
- Na+ [extracellular] + allopurinol [extracellular] => Na+ [cytosol] + allopurinol [cytosol]. uptake of allopurinol by the enterocytes, encoded by SLC28A2 or SLC28A1 or SLC28A3. PMID 14625347, 17722647.
- AM1Ac (cyclosporine) [cytosol] <=> AM1Ac (cyclosporine) [extracellular]. efflux of AM1Ac-cyclosporine into hepatic vein, no gene assigned. PMID 1788988, 8361996, 8595701, 3276417. https://link.springer.com/chapter/10.1007/978-1-4419-0840-7_2
- ATP [cytosol] + H2O [cytosol] + AM1c-glucuronide (cyclosporine) [cytosol] => ADP [cytosol] + H+ [cytosol] + Pi [cytosol] + AM1c-glucuronide (cyclosporine) [extracellular]. efflux of AM1c-glucuronide into bile, no gene assigned. PMID 8361996, 8595701, 3276417, 1788988. https://link.springer.com/chapter/10.1007/978-1-4419-0840-7_2
- S-carboxy ibuprofen glucuronide [cytosol] <=> S-carboxy ibuprofen glucuronide [extracellular]. release of S-carboxy ibuprofen glucuronide into hepatic vein, no gene assigned. PMID 9515184.
- H+ + H2O + SAH + cerivastatin-M31 => SAM + cerivastatin-M23 in the cytosol. de-lactonization of cerivastatin-M31 to cerivastatin-M23 in hepatocytes, no gene assigned. PMID 9172950, 11950779, 15801541.
- ATP [cytosol] + H2O [cytosol] + cerivastatin-M23 [cytosol] => ADP [cytosol] + H+ [cytosol] + Pi [cytosol] + cerivastatin-M23 [extracellular]. efflux of cerivastatin-M23 into bile, encoded by ABCG2. https://link.springer.com/chapter/10.1007/978-1-4419-0840-7_2
- cerivastatin-M23 [cytosol] <=> cerivastatin-M23 [extracellular]. exit of cerivastatin-M23 into hepatic vein, no gene assigned. PMID 10976657.
- deoxy-fluvastatin-dinor [cytosol] <=> deoxy-fluvastatin-dinor [extracellular]. exit of deoxy-fluvastatin-dinor into hepatic vein for excretion in urine, no gene assigned. PMID 8104114, 11368292.
- ATP [cytosol] + H2O [cytosol] + N-desisopropyl-fluvastatin [cytosol] => ADP [cytosol] + H+ [cytosol] + Pi [cytosol] + N-desisopropyl-fluvastatin [extracellular]. efflux of N-desisopropyl-fluvastatin into bile for excretion into faeces, no gene assigned. PMID 16046661, 16026004, 11368292. ISBN:9780071769396
- ATP [cytosol] + H2O [cytosol] + 31-O-Desmethyl,19-Hydroxy,37, 39-Epoxy-tacrolimus [cytosol] => ADP [cytosol] + H+ [cytosol] + Pi [cytosol] + 31-O-Desmethyl,19-Hydroxy,37, 39-Epoxy-tacrolimus [extracellular]. efflux of 31-O-Desmethyl,19-Hydroxy,37, 39-Epoxy-tacrolimus into bile, no gene assigned. PMID 10348790, 17965516, 12190331, 7534100.
- 31-O-Desmethyl,19-Hydroxy,37, 39-Epoxy-tacrolimus [cytosol] => 31-O-Desmethyl,19-Hydroxy,37, 39-Epoxy-tacrolimus [extracellular]. exit of 31-O-Desmethyl,19-Hydroxy,37, 39-Epoxy-tacrolimus into hepatic vein, no gene assigned. PMID 10348790, 17965516, 12190331, 7534100.
- des-isopropyl-dihydro-fluvastatin-tetranor-glucuronide [cytosol] <=> des-isopropyl-dihydro-fluvastatin-tetranor-glucuronide [extracellular]. exit of des-isopropyl-dihydro-fluvastatin-tetranor-glucuronide into hepatic vein for excretion in urine, no gene assigned. PMID 8104114, 11368292.
- des-isopropyl-dihydro-fluvastatin-tetranor [cytosol] <=> des-isopropyl-dihydro-fluvastatin-tetranor [extracellular]. exit of des-isopropyl-dihydro-fluvastatin-tetranor into hepatic vein for excretion in urine, no gene assigned. PMID 8104114, 11368292.
- ATP [cytosol] + H2O [cytosol] + glucuronide-conjugate of 3-methoxy-acetaminophen [cytosol] => ADP [cytosol] + H+ [cytosol] + Pi [cytosol] + glucuronide-conjugate of 3-methoxy-acetaminophen [extracellular]. efflux of glucuronide-conjugate of 3-methoxy-acetaminophen into hepatic vein, no gene assigned. PMID 1026559, 11215692.
- ATP [cytosol] + H2O [cytosol] + glucuronide-thiomethyl-acetaminophen conjugate [cytosol] => ADP [cytosol] + H+ [cytosol] + Pi [cytosol] + glucuronide-thiomethyl-acetaminophen conjugate [extracellular]. efflux of glucuronide-thiomethyl-acetaminophen conjugate into hepatic vein, no gene assigned. PMID 1026559, 11215692.
- urate [cytosol] + ibuprofen-R [extracellular] <=> urate [extracellular] + ibuprofen-R [cytosol]. uptake of ibuprofen-R into hepatocytes, no gene assigned. PMID 9918568, 21389119, 10462545, 18309312, 12883891.
- urate [cytosol] + ibuprofen-S [extracellular] <=> urate [extracellular] + ibuprofen-S [cytosol]. uptake of ibuprofen-S into hepatocytes, no gene assigned. PMID 9918568, 21389119, 10462545, 18309312, 12883891.
- ATP [cytosol] + H2O [cytosol] + ibuprofen-S [cytosol] => ADP [cytosol] + H+ [cytosol] + Pi [cytosol] + ibuprofen-S [extracellular]. biliary excretion of ibuprofen from hepatocytes, no gene assigned. PMID 20032540.
- ibuprofen-S [extracellular] <=> ibuprofen-S [cytosol]. passive diffusion of ibuprofen_S, no gene assigned. PMID 20726987.
- ibuprofen-S [cytosol] <=> ibuprofen-S [endoplasmic reticulum]. IBUP_Sitr, no gene assigned.
- UDP-glucuronate + ibuprofen-S => UDP + ibuprofen acyl glucuronide in the endoplasmic reticulum. glucuronidation of ibuprofen in hepatocytes (EC 2.4.1.17), encoded by UGT2B7 or UGT1A9 or UGT1A3. PMID 21862693, 11154740, 10836148, 20926620.
- ibuprofen acyl glucuronide [endoplasmic reticulum] <=> ibuprofen acyl glucuronide [cytosol]. IBUPGLUCitr, no gene assigned.
- ibuprofen acyl glucuronide [extracellular] <=> ibuprofen acyl glucuronide [cytosol]. uptake of ibuprofen acyl glucuronide into hepatocytes, no gene assigned.
- ATP [cytosol] + H2O [cytosol] + ibuprofen acyl glucuronide [cytosol] => ADP [cytosol] + H+ [cytosol] + Pi [cytosol] + ibuprofen acyl glucuronide [extracellular]. release of iboprofen acyl glucuronides into the portal blood, no gene assigned. PMID 19889793.
- H+ + NADPH + O2 + ibuprofen-S => H2O + NADP+ + 1-hydroxy S-ibuprofen in the endoplasmic reticulum. oxidation of S-ibuprofen to 1-hydroxy ibuprofen (EC 1.14.13.-), encoded by CYP2C9. PMID 12296989.
- UDP-glucuronate + 1-hydroxy S-ibuprofen => UDP + 1-hydroxy S-ibuprofen-glucuronide in the endoplasmic reticulum. glucuronidation of 1-hydroxy ibuprofen (EC 2.4.1.17), encoded by UGT2B7 or UGT1A9 or UGT1A3. PMID 9515184.
- 1-hydroxy S-ibuprofen-glucuronide [endoplasmic reticulum] <=> 1-hydroxy S-ibuprofen-glucuronide [cytosol]. 1HIBUPGLUitr, no gene assigned.
- 1-hydroxy S-ibuprofen-glucuronide [cytosol] <=> 1-hydroxy S-ibuprofen-glucuronide [extracellular]. release of 1-hydroxy S-ibuprofen-glucuronide into hepatic vein, no gene assigned. PMID 9515184.
- 1-hydroxy S-ibuprofen [endoplasmic reticulum] <=> 1-hydroxy S-ibuprofen [cytosol]. 1HIBUP_Sitr, no gene assigned.
- 1-hydroxy S-ibuprofen [cytosol] <=> 1-hydroxy S-ibuprofen [extracellular]. release of 1-hydroxy-ibuprofen into hepatic vein, no gene assigned. PMID 9515184.
- H+ + NADPH + O2 + ibuprofen-S => H2O + NADP+ + 2-hydroxy-S-ibuprofen in the endoplasmic reticulum. oxidation of S-ibuprofen to 2-hydroxy-ibuprofen in heaptocytes (EC 1.14.13.-, 1.14.14.1), encoded by CYP2C9 or CYP2C8 or CYP3A4 or CYP2C19. PMID 9296349, 12296989, 18787056.
- UDP-glucuronate + 2-hydroxy-S-ibuprofen => UDP + 2-hydroxy S-ibuprofen-glucuronide in the endoplasmic reticulum. glucuronidation of S-2-hydroxy ibuprofen (EC 2.4.1.17), encoded by UGT2B7 or UGT1A9 or UGT1A3. PMID 9515184.
- 2-hydroxy S-ibuprofen-glucuronide [endoplasmic reticulum] <=> 2-hydroxy S-ibuprofen-glucuronide [cytosol]. 2HIBUPGLUC_Sitr, no gene assigned.
- 2-hydroxy S-ibuprofen-glucuronide [cytosol] <=> 2-hydroxy S-ibuprofen-glucuronide [extracellular]. release of 2-hydroxy S-ibuprofen-glucuronide into hepatic vein, no gene assigned. PMID 9515184.
- 2-hydroxy-S-ibuprofen [endoplasmic reticulum] <=> 2-hydroxy-S-ibuprofen [cytosol]. 2HIBUP_Sitr, no gene assigned.
- 2-hydroxy-S-ibuprofen [cytosol] <=> 2-hydroxy-S-ibuprofen [extracellular]. release of S-2-hydroxy-ibuprofen into hepatic vein, no gene assigned. PMID 9515184.
- H+ + NADPH + O2 + ibuprofen-S => H2O + NADP+ + 3-hydroxy S-ibuprofen in the endoplasmic reticulum. oxidation of S-ibuprofen to 3-hydroxy-ibuprofen in heaptocytes (EC 1.14.13.-, 1.14.14.1), encoded by CYP2C9 or CYP2C8 or CYP3A4 or CYP2C19. PMID 9296349, 18787056.
- UDP-glucuronate + 3-hydroxy S-ibuprofen => UDP + 3-hydroxy S-ibuprofen-glucuronide in the endoplasmic reticulum. glucuronidation of S-3-hydroxy ibuprofen (EC 2.4.1.17), encoded by UGT2B7 or UGT1A9 or UGT1A3. PMID 9515184.
- 3-hydroxy S-ibuprofen-glucuronide [endoplasmic reticulum] <=> 3-hydroxy S-ibuprofen-glucuronide [cytosol]. 3HIBUPGLUC_Sitr, no gene assigned.
- 3-hydroxy S-ibuprofen-glucuronide [cytosol] <=> 3-hydroxy S-ibuprofen-glucuronide [extracellular]. release of 3-hydroxy S-ibuprofen-glucuronide into hepatic vein, no gene assigned. PMID 9515184.
- 3-hydroxy S-ibuprofen [endoplasmic reticulum] <=> 3-hydroxy S-ibuprofen [cytosol]. 3HIBUP_Sitr, no gene assigned.
- 3-hydroxy S-ibuprofen [cytosol] <=> 3-hydroxy S-ibuprofen [extracellular]. release of S-3-hydroxy-ibuprofen into hepatic vein, no gene assigned. PMID 9515184.
- O2 + 3-hydroxy S-ibuprofen => H+ + H2O + S-carboxy ibuprofen in the cytosol. oxidation of S-3-hydroxy ibuprofen to S-carboxy ibuprofen (EC 1.14.13.-), encoded by CYP2C9. PMID 9515184, 12296989, 9296349.
- S-carboxy ibuprofen [cytosol] <=> S-carboxy ibuprofen [extracellular]. release of S-carboxy ibuprofen into hepatic vein, no gene assigned. PMID 9515184.
- S-carboxy ibuprofen [cytosol] <=> S-carboxy ibuprofen [endoplasmic reticulum]. CARIBUP_Sitr, no gene assigned.
- UDP-glucuronate + S-carboxy ibuprofen => UDP + S-carboxy ibuprofen glucuronide in the endoplasmic reticulum. glucuronidation of S-carboxy ibuprofen (EC 2.4.1.17), encoded by UGT2B7 or UGT1A9 or UGT1A3. PMID 9515184.
- S-carboxy ibuprofen glucuronide [cytosol] <=> S-carboxy ibuprofen glucuronide [endoplasmic reticulum]. CARIBUPGLU_Sitr, no gene assigned.
- ATP + CoA + ibuprofen-R => AMP + PPi + ibuprofen-CoA-R form in the cytosol. thioesterification of ibuprofen_R in hepatocytes (EC 6.2.1.3), encoded by ACSL1. PMID 10725307, 1859831, 8381432, 18988084.
- ibuprofen-CoA-R form <=> ibuprofen-CoA-S form in the cytosol. chiral conversion of R to S form of iburpofen in hepatocytes (EC 5.1.99.4), encoded by AMACR. PMID 8381432, 19949916.
- H2O + ibuprofen-CoA-S form => CoA + H+ + ibuprofen-S in the cytosol. hydrolysis of ibuprofen-CoA in hepatocytes (EC 3.1.2.2, 3.1.2.27, 3.1.2.-), encoded by ACOT8 or ACOT2 or ACOT11 or ACOT4. PMID 9299485.
- taurine + ibuprofen-CoA-S form => CoA + H+ + taurine conjugate of S-ibuprofen in the cytosol. taurine conjugation of S-ibuprofen, no gene assigned.
- taurine conjugate of S-ibuprofen [cytosol] <=> taurine conjugate of S-ibuprofen [extracellular]. release of taurine conjugate of S-ibuprofen into hepatic vein, no gene assigned. PMID 9515184.
- ibuprofen-R [extracellular] <=> ibuprofen-R [cytosol]. passive diffusion of ibuprofen_R, no gene assigned. PMID 20726987.
- ibuprofen-R [cytosol] <=> ibuprofen-R [endoplasmic reticulum]. IBUP_Ritr, no gene assigned.
- H+ + NADPH + O2 + ibuprofen-R => H2O + NADP+ + 2-hydroxy-R-ibuprofen in the endoplasmic reticulum. oxidation of R-ibuprofen to 2-hydroxy-ibuprofen in heaptocytes (EC 1.14.13.-, 1.14.14.1), encoded by CYP2C9 or CYP2C8 or CYP3A4 or CYP2C19. PMID 9296349, 18787056.
- 2-hydroxy-R-ibuprofen [endoplasmic reticulum] <=> 2-hydroxy-R-ibuprofen [cytosol]. 2HIBUP_Ritr, no gene assigned.
- 2-hydroxy-R-ibuprofen [cytosol] <=> 2-hydroxy-R-ibuprofen [extracellular]. release of R-2-hydroxy-ibuprofen into hepatic vein, no gene assigned. PMID 9515184.
- H+ + NADPH + O2 + ibuprofen-R => H2O + NADP+ + 3-hydroxy R-ibuprofen in the endoplasmic reticulum. oxidation of R-ibuprofen to 3-hydroxy-ibuprofen in heaptocytes (EC 1.14.13.-, 1.14.14.1), encoded by CYP2C9 or CYP2C8 or CYP3A4 or CYP2C19. PMID 9296349, 18787056.
- 3-hydroxy R-ibuprofen [endoplasmic reticulum] <=> 3-hydroxy R-ibuprofen [cytosol]. 3HIBUP_Ritr, no gene assigned.
- 3-hydroxy R-ibuprofen [cytosol] <=> 3-hydroxy R-ibuprofen [extracellular]. release of R-3-hydroxy-ibuprofen into hepatic vein, no gene assigned. PMID 9515184.
- O2 + 3-hydroxy R-ibuprofen => H+ + H2O + R-carboxy ibuprofen in the cytosol. oxidation of R-3-hydroxy ibuprofen to R-carboxy ibuprofen (EC 1.14.13.-), encoded by CYP2C9. PMID 9515184, 12296989, 9296349.
- R-carboxy ibuprofen [cytosol] <=> R-carboxy ibuprofen [extracellular]. release of R-carboxy ibuprofen into hepatic vein, no gene assigned. PMID 9515184.
- Losartan-E3174/ losartan-M6 [extracellular] <=> Losartan-E3174/ losartan-M6 [cytosol]. uptake of Losartan-E3174 into hepatocytes via diffusion, no gene assigned. PMID 16029066.
- chloride [cytosol] + Losartan-E3174/ losartan-M6 [extracellular] <=> chloride [extracellular] + Losartan-E3174/ losartan-M6 [cytosol]. uptake of Losartan-E3174 into hepatocytes, no gene assigned. PMID 12024214.
- chloride [cytosol] + Losartan-N2-glucuronide / Losartan-M7 [extracellular] <=> chloride [extracellular] + Losartan-N2-glucuronide / Losartan-M7 [cytosol]. uptake of Losartan-N2-glucuronide / Losartan-M7 into hepatocytes, no gene assigned. PMID 12024214.
- chloride [cytosol] + Losartan [extracellular] <=> chloride [extracellular] + Losartan [cytosol]. uptake of losartan via antiport into enterocytes, no gene assigned. PMID 12024214.
- chloride [extracellular] + Torasemide-M1 [cytosol] <=> chloride [cytosol] + Torasemide-M1 [extracellular]. efflux of Torasemide-M1 into hepatic vein, no gene assigned. PMID 9474471. https://link.springer.com/chapter/10.1007/978-1-4419-0840-7_2
- chloride [extracellular] + Torasemide-M3 [cytosol] <=> chloride [cytosol] + Torasemide-M3 [extracellular]. efflux of Torasemide-M3 into hepatic vein, no gene assigned. PMID 9474471. https://link.springer.com/chapter/10.1007/978-1-4419-0840-7_2
- chloride [extracellular] + Torasemide-M5 [cytosol] <=> chloride [cytosol] + Torasemide-M5 [extracellular]. efflux of Torasemide-M5 into hepatic vein, no gene assigned. PMID 9474471. https://link.springer.com/chapter/10.1007/978-1-4419-0840-7_2
- chloride [extracellular] + Torasemide [cytosol] <=> chloride [cytosol] + Torasemide [extracellular]. efflux of Torasemide into hepatic vein, no gene assigned. PMID 9474471. https://link.springer.com/chapter/10.1007/978-1-4419-0840-7_2
- HCO3- [cytosol] + Torasemide [extracellular] <=> HCO3- [extracellular] + Torasemide [cytosol]. uptake of torasemide into enterocytes via antiport, no gene assigned. https://link.springer.com/chapter/10.1007/978-1-4419-0840-7_2
- HCO3- [cytosol] + 2-hydroxy-atorvastatin-acid / ortho-hydroxy-atorvastatin acid [extracellular] <=> HCO3- [extracellular] + 2-hydroxy-atorvastatin-acid / ortho-hydroxy-atorvastatin acid [cytosol]. uptake of 2-hydroxy-atorvastatin-acid into hepatocytes, encoded by SLCO1B1 or SLCO2B1. https://link.springer.com/chapter/10.1007/978-1-4419-0840-7_2
- HCO3- [cytosol] + 2-hydroxy-atorvastatin-lactone / ortho-hydroxy-atorvastatin lactone [extracellular] <=> HCO3- [extracellular] + 2-hydroxy-atorvastatin-lactone / ortho-hydroxy-atorvastatin lactone [cytosol]. uptake of 2-hydroxy-atorvastatin-lactone into hepatocytes, encoded by SLCO1B1 or SLCO2B1. https://link.springer.com/chapter/10.1007/978-1-4419-0840-7_2
- HCO3- [cytosol] + 3'-alpha,5'beta-dihydroxy-pravastatin / 3'-alpha5'beta6'beta-trihydroxy pravastatin [extracellular] <=> HCO3- [extracellular] + 3'-alpha,5'beta-dihydroxy-pravastatin / 3'-alpha5'beta6'beta-trihydroxy pravastatin [cytosol]. uptake of 3-alpha-5-beta-dihydroxy pravastatin by hepatocytes, encoded by SLCO1B1 or SLCO2B1. PMID 17177112.
- HCO3- [cytosol] + 3'-S-hydroxy-pravastatin [extracellular] <=> HCO3- [extracellular] + 3'-S-hydroxy-pravastatin [cytosol]. uptake of 3-hydroxy pravastatin by hepatocytes, encoded by SLCO1B1 or SLCO2B1. PMID 17177112.
- HCO3- [cytosol] + 3-alpha-iso-pravastatin [extracellular] <=> HCO3- [extracellular] + 3-alpha-iso-pravastatin [cytosol]. uptake of 3-alpha-iso-pravastatin by hepatocytes, encoded by SLCO1B1 or SLCO2B1. PMID 17177112.
- HCO3- [cytosol] + 4-hydroxy-atorvastatin-acid / para-hydroxy-atorvastatin acid [extracellular] <=> HCO3- [extracellular] + 4-hydroxy-atorvastatin-acid / para-hydroxy-atorvastatin acid [cytosol]. uptake of 4-hydroxy-atorvastatin-acid into hepatocytes, encoded by SLCO1B1 or SLCO2B1. https://link.springer.com/chapter/10.1007/978-1-4419-0840-7_2
- HCO3- [cytosol] + 4-hydroxy-atorvastatin-lactone / para-hydroxy-atorvastatin lactone [extracellular] <=> HCO3- [extracellular] + 4-hydroxy-atorvastatin-lactone / para-hydroxy-atorvastatin lactone [cytosol]. uptake of 4-hydroxy-atorvastatin-lactone into hepatocytes, encoded by SLCO1B1 or SLCO2B1. https://link.springer.com/chapter/10.1007/978-1-4419-0840-7_2
- HCO3- [cytosol] + 6-epipravastatin [extracellular] <=> HCO3- [extracellular] + 6-epipravastatin [cytosol]. uptake of 6-epi-pravastatin by hepatocytes, encoded by SLCO1B1 or SLCO2B1. PMID 17177112.
- HCO3- [cytosol] + atorvastatin-acid [extracellular] <=> HCO3- [extracellular] + atorvastatin-acid [cytosol]. uptake of atorvastatin by enterocytes, encoded by SLCO2B1. https://link.springer.com/chapter/10.1007/978-1-4419-0840-7_2
- HCO3- [cytosol] + atorvastatin-lactone [extracellular] <=> HCO3- [extracellular] + atorvastatin-lactone [cytosol]. uptake of atorvastatin-lactone into hepatocytes, encoded by SLCO1B1 or SLCO2B1. https://link.springer.com/chapter/10.1007/978-1-4419-0840-7_2
- HCO3- [cytosol] + cerivastatin [extracellular] <=> HCO3- [extracellular] + cerivastatin [cytosol]. cerivastatin uptake by hepatocytes, encoded by SLCO1B1. https://link.springer.com/chapter/10.1007/978-1-4419-0840-7_2
- HCO3- [cytosol] + fluvastatin [extracellular] <=> HCO3- [extracellular] + fluvastatin [cytosol]. uptake of fluvastatin by enterocytes, encoded by SLCO2B1. https://link.springer.com/chapter/10.1007/978-1-4419-0840-7_2
- HCO3- [cytosol] + pitavastatin [extracellular] <=> HCO3- [extracellular] + pitavastatin [cytosol]. uptake of pitavastatin by enterocytes, encoded by SLCO1A2 or SLCO2B1. https://link.springer.com/chapter/10.1007/978-1-4419-0840-7_2
- HCO3- [cytosol] + pravastatin [extracellular] <=> HCO3- [extracellular] + pravastatin [cytosol]. uptake of pravastatin by enterocytes, encoded by SLCO2B1. PMID 12724351. https://link.springer.com/chapter/10.1007/978-1-4419-0840-7_2
- HCO3- [cytosol] + rosuvastatin [extracellular] <=> HCO3- [extracellular] + rosuvastatin [cytosol]. uptake of rosuvastatin by enterocytes, encoded by SLCO1A2 or SLCO2B1. https://link.springer.com/chapter/10.1007/978-1-4419-0840-7_2
- HCO3- [cytosol] + simvastatin lactone form [extracellular] <=> HCO3- [extracellular] + simvastatin lactone form [cytosol]. uptake of simvastatin by hepatocytes, encoded by SLCO1B1. PMID 21245207, 19785645, 21942630. https://link.springer.com/chapter/10.1007/978-1-4419-0840-7_2
- ATP [cytosol] + H2O [cytosol] + simvastatin lactone form [cytosol] => ADP [cytosol] + H+ [cytosol] + Pi [cytosol] + simvastatin lactone form [extracellular]. efflux of simvastatin by P-gp from the enterocytes into lumen (EC 3.6.3.44), encoded by ABCB1. PMID 15616150.
- simvastatin lactone form [extracellular] <=> simvastatin lactone form [cytosol]. uptake of simvastatin by enterocytes, no gene assigned. PMID 16714062.
- H2O + simvastatin lactone form => H+ + simvastatin dihydroxy acid form in the cytosol. conversion of simvastatin pro-drug to active form (EC 3.1.1.2), encoded by PON3. PMID 1976071, 9321523, 1971563, 11950779.
- ATP [cytosol] + H2O [cytosol] + simvastatin dihydroxy acid form [cytosol] => ADP [cytosol] + H+ [cytosol] + Pi [cytosol] + simvastatin dihydroxy acid form [extracellular]. efflux of simvastatin dihydroxy acid form into bile, encoded by ABCB1. PMID 19482594, 16321621, 15497697. ISBN:9780071769396

Subsystem: Drug metabolism